Nucleotide Salvage Pathway in Yokenella regensburgei ATCC 49455
Subsystem of EMBL GEMs Yokenella regensburgei ATCC 49455, a genome-scale metabolic model of Yokenella regensburgei ATCC 49455. It holds 137 reactions and 95 genes.
The model file names no subsystems; reactions are grouped by the subsystem or pathway that their identifiers have in BiGG, VMH, KEGG or MetaCyc, so a group may be only a fragment of its pathway.

1. 2',3'-cyclic-nucleotide phosphodiesterase (UMP) (periplasm) (23PDE2pp), EC 3.1.4.16
   2',3'-Cyclic UMP + H2O -> 3'-UMP + H+  (periplasm)
   Genes: WP_038252638.1

2. 3'-nucleotidase (UMP) (periplasm) (3NTD2pp), EC 3.1.3.6
   3'-UMP + H2O -> Phosphate + Uridine  (periplasm)
   Genes: WP_038252638.1

3. 2',3'-cyclic-nucleotide phosphodiesterase (CMP) (periplasm) (23PDE4pp), EC 3.1.4.16
   2',3'-Cyclic CMP + H2O -> 3'-cmp + H+  (periplasm)
   Genes: WP_038252638.1

4. 3'-nucleotidase (CMP) (periplasm) (3NTD4pp), EC 3.1.3.6
   3'-cmp + H2O -> Cytidine + Phosphate  (periplasm)
   Genes: WP_038252638.1

5. 2',3'-cyclic-nucleotide phosphodiesterase (AMP) (periplasm) (23PDE7pp), EC 3.1.4.16
   2',3'-Cyclic AMP + H2O -> 3'-AMP + H+  (periplasm)
   Genes: WP_038252638.1

6. 3'-nucleotidase (AMP) (periplasm) (3NTD7pp), EC 3.1.3.6
   3'-AMP + H2O -> Adenosine + Phosphate  (periplasm)
   Genes: WP_038252638.1

7. 2',3'-cyclic-nucleotide phosphodiesterase (GMP) (periplasm) (23PDE9pp), EC 3.1.4.16
   2',3'-Cyclic GMP + H2O -> 3'-GMP + H+  (periplasm)
   Genes: WP_038252638.1

8. 3'-nucleotidase (GMP) (periplasm) (3NTD9pp), EC 3.1.3.6
   3'-GMP + H2O -> Guanosine + Phosphate  (periplasm)
   Genes: WP_038252638.1

9. Adenylate kinase (ADK1), EC 2.7.4.3
   AMP + ATP <-> 2 ADP  (cytosol)
   Genes: adk

10. Adentylate kinase (GTP) (ADK3), EC 2.7.4.4
   AMP + GTP <-> ADP + GDP  (cytosol)
   Genes: adk

11. Adenylate cyclase (ADNCYC), EC 4.6.1.1
   ATP -> CAMP + Diphosphate  (cytosol)
   Genes: WP_038252981.1

12. 3',5'-cyclic-nucleotide phosphodiesterase (PDE1), EC 3.1.4.53
   CAMP + H2O -> AMP + H+  (cytosol)
   Genes: pdeH or WP_038252749.1 or cpdA or C7387_RS06205

13. ADPribose diphosphatase (ADPRDP), EC 3.6.1.13
   ADPribose + H2O -> AMP + 2 H+ + Alpha-D-Ribose 5-phosphate  (cytosol)
   Genes: nudE or WP_038255811.1

14. AMP nucleosidase (AMPN), EC 3.2.2.4
   AMP + H2O -> Adenine + Alpha-D-Ribose 5-phosphate  (cytosol)
   Genes: C7387_RS02900

15. Adenine deaminase (ADD), EC 3.5.4.2
   Adenine + H+ + H2O -> Hypoxanthine + Ammonium  (cytosol)
   Genes: WP_038256439.1 or WP_038258791.1

16. Hypoxanthine dehydrogenase (HXAND), EC 1.17.1.4
   H2O + Hypoxanthine + NAD+ -> H+ + NADH + Xanthine  (cytosol)
   Genes: WP_038252422.1 or C7387_RS09860 or (WP_038252411.1 and WP_038252414.1 and xdhC)

17. Purine-nucleoside phosphorylase (Xanthosine) (PUNP7), EC 2.4.2.1
   Phosphate + Xanthosine <-> Alpha-D-Ribose 1-phosphate + Xanthine  (cytosol)
   Genes: deoD or xapA

18. Purine-nucleoside phosphorylase (Adenosine) (PUNP1), EC 2.4.2.1
   Adenosine + Phosphate <-> Adenine + Alpha-D-Ribose 1-phosphate  (cytosol)
   Genes: deoD or xapA

19. Adenine phosphoribosyltransferase (ADPT), EC 2.4.2.8
   Adenine + 5-Phospho-alpha-D-ribose 1-diphosphate -> AMP + Diphosphate  (cytosol)
   Genes: apt

20. Purine-nucleoside phosphorylase (Deoxyadenosine) (PUNP2), EC 2.4.2.1
   Deoxyadenosine + Phosphate <-> 2-Deoxy-D-ribose 1-phosphate + Adenine  (cytosol)
   Genes: deoD or xapA

21. Deoxyuridine phosphorylase (DURIPP), EC 2.4.2.4
   Deoxyuridine + Phosphate <-> 2-Deoxy-D-ribose 1-phosphate + Uracil  (cytosol)
   Genes: deoD or deoA

22. Purine-nucleoside phosphorylase (Deoxyguanosine) (PUNP4), EC 2.4.2.4
   Deoxyguanosine + Phosphate <-> 2-Deoxy-D-ribose 1-phosphate + Guanine  (cytosol)
   Genes: deoD or xapA

23. Purine-nucleoside phosphorylase (Deoxyinosine) (PUNP6), EC 2.4.2.4
   Deoxyinosine + Phosphate <-> 2-Deoxy-D-ribose 1-phosphate + Hypoxanthine  (cytosol)
   Genes: deoD or xapA

24. Thymidine phosphorylase (TMDPP), EC 2.4.2.4
   Phosphate + Thymidine <-> 2-Deoxy-D-ribose 1-phosphate + Thymine  (cytosol)
   Genes: deoA

25. Hypoxanthine phosphoribosyltransferase (Hypoxanthine) (HXPRT), EC 2.4.2.8
   Hypoxanthine + 5-Phospho-alpha-D-ribose 1-diphosphate -> IMP + Diphosphate  (cytosol)
   Genes: WP_006817179.1 or gpt

26. 5'-nucleotidase (IMP) (NTD11), EC 3.1.3.5
   H2O + IMP -> Inosine + Phosphate  (cytosol)
   Genes: surE or ushA

27. Inosine hydrolase (INSH), EC 3.2.2.8
   H2O + Inosine -> Hypoxanthine + D-Ribose  (cytosol)
   Genes: WP_038252219.1

28. Purine-nucleoside phosphorylase (Inosine) (PUNP5), EC 2.4.2.15
   Inosine + Phosphate <-> Hypoxanthine + Alpha-D-Ribose 1-phosphate  (cytosol)
   Genes: deoD or xapA

29. Purine-nucleoside phosphorylase (Guanosine) (PUNP3), EC 2.4.2.15
   Guanosine + Phosphate <-> Guanine + Alpha-D-Ribose 1-phosphate  (cytosol)
   Genes: deoD or xapA

30. Guanine deaminase (GUAD), EC 3.5.4.3
   Guanine + H+ + H2O -> Ammonium + Xanthine  (cytosol)
   Genes: WP_038252438.1 or WP_038252592.1

31. Xanthine dehydrogenase (XAND), EC 1.17.1.4
   H2O + NAD+ + Xanthine -> H+ + NADH + Urate  (cytosol)
   Genes: WP_038252422.1 or C7387_RS09860 or (WP_038252411.1 and WP_038252414.1 and xdhC)

32. Xanthine phosphoribosyltransferase (XPPT), EC 2.4.2.8
   5-Phospho-alpha-D-ribose 1-diphosphate + Xanthine -> Diphosphate + Xanthosine 5'-phosphate  (cytosol)
   Genes: gpt

33. 5'-nucleotidase (XMP) (NTD10), EC 3.1.3.5
   H2O + Xanthosine 5'-phosphate -> Phosphate + Xanthosine  (cytosol)
   Genes: surE or ushA

34. Xanthosine hydrolase (XTSNH), EC 3.2.2.1
   H2O + Xanthosine -> D-Ribose + Xanthine  (cytosol)
   Genes: WP_038252219.1

35. Guanine phosphoribosyltransferase (GUAPRT), EC 2.4.2.8
   Guanine + 5-Phospho-alpha-D-ribose 1-diphosphate -> GMP + Diphosphate  (cytosol)
   Genes: WP_006817179.1 or gpt

36. Guanylate kinase (GMP:ATP) (GK1), EC 2.7.4.8
   ATP + GMP <-> ADP + GDP  (cytosol)
   Genes: gmk

37. 5'-nucleotidase (GMP) (NTD9), EC 3.1.3.5
   GMP + H2O -> Guanosine + Phosphate  (cytosol)
   Genes: surE or ushA

38. Guanosine kinase (GSNK), EC 2.7.1.73
   ATP + Guanosine -> ADP + GMP + H+  (cytosol)
   Genes: WP_038254426.1

39. Pyrimidine-nucleoside phosphorylase (uracil) (PYNP2r), EC 2.4.2.3
   Phosphate + Uridine <-> Alpha-D-Ribose 1-phosphate + Uracil  (cytosol)
   Genes: udp

40. Uracil phosphoribosyltransferase (UPPRT), EC 2.4.2.9
   5-Phospho-alpha-D-ribose 1-diphosphate + Uracil -> Diphosphate + UMP  (cytosol)
   Genes: upp

41. 5'-nucleotidase (UMP) (NTD2), EC 3.1.3.5
   H2O + UMP -> Phosphate + Uridine  (cytosol)
   Genes: WP_006816606.1 or surE or ushA or WP_038252301.1

42. Uridine kinase (GTP:Uridine) (URIK2), EC 2.7.1.48
   GTP + Uridine -> GDP + H+ + UMP  (cytosol)
   Genes: udk

43. UMP kinase (UMPK), EC 2.7.4.4
   ATP + UMP <-> ADP + UDP  (cytosol)
   Genes: pyrH or WP_038258592.1

44. Insosine kinase (INSK), EC 2.7.1.73
   ATP + Inosine -> ADP + H+ + IMP  (cytosol)
   Genes: WP_038254426.1

45. Ap4A synthetase (AP4AS), EC 2.7.7
   2 ATP + H+ -> P1,P4-Bis(5'-adenosyl) tetraphosphate + Diphosphate  (cytosol)
   Genes: lysS

46. Ap4A hydrolase (AP4AH), EC 3.6.1.41
   P1,P4-Bis(5'-adenosyl) tetraphosphate + H2O -> 2 ADP + 2 H+  (cytosol)
   Genes: apaH or WP_038256890.1

47. ATP amine hydrolysis (spontaneous) (ATPHs), EC 3.5.4.18
   ATP + H+ + H2O -> ITP + Ammonium  (cytosol)
   Genes: none (spontaneous)

48. Adentylate kinase (ITP) (ADK4)
   AMP + ITP <-> ADP + IDP  (cytosol)
   Genes: adk

49. Nucleoside-triphosphatase (ITP) (NTP10), EC 3.6.1.5
   H2O + ITP -> H+ + IDP + Phosphate  (cytosol)
   Genes: yjjX or WP_071777476.1

50. Nucleoside triphosphate pyrophosphorylase (itp) (NTPP9), EC 3.6.1.8
   H2O + ITP -> H+ + IMP + Diphosphate  (cytosol)
   Genes: WP_038255579.1

51. Cytosine deaminase (CSND), EC 3.5.4.1
   Cytosine + H+ + H2O -> Ammonium + Uracil  (cytosol)
   Genes: C7387_RS11975 or WP_038253917.1 or tadA

52. Cytidylate kinase (CMP) (CYTK1), EC 2.7.4.25
   ATP + CMP <-> ADP + CDP  (cytosol)
   Genes: WP_038258592.1

53. Nucleoside-diphosphate kinase (ATP:CDP) (NDPK3), EC 2.7.4.6
   ATP + CDP <-> ADP + CTP  (cytosol)
   Genes: adk or ndk

54. Nucleoside-triphosphatase (CTP) (NTP5), EC 3.6.1.5
   CTP + H2O -> CDP + H+ + Phosphate  (cytosol)
   Genes: WP_071777476.1

55. Ribonucleoside-diphosphate reductase (CDP) (RNDR3), EC 1.17.4.1
   CDP + Reduced thioredoxin -> DCDP + H2O + Oxidized thioredoxin  (cytosol)
   Genes: trxA or (WP_006817309.1 and WP_038255185.1) or (nrdA and nrdB) or (nrdA and nrdB and trxA) or (nrdA and nrdB and WP_038254993.1)

56. Cytidylate kinase (dCMP) (CYTK2), EC 2.7.4.25
   ATP + DCMP <-> ADP + DCDP  (cytosol)
   Genes: WP_038258592.1

57. Nucleoside-diphosphate kinase (ATP:dCDP) (NDPK7), EC 2.7.4.6
   ATP + DCDP <-> ADP + DCTP  (cytosol)
   Genes: adk or ndk

58. DCTP deaminase (DCTPD), EC 3.5.4.13
   DCTP + H+ + H2O -> DUTP + Ammonium  (cytosol)
   Genes: WP_006820773.1

59. DUTP diphosphatase (DUTPDP), EC 3.6.1.23
   DUTP + H2O -> DUMP + H+ + Diphosphate  (cytosol)
   Genes: dut or WP_038254849.1

60. 5'-nucleotidase (dUMP) (NTD1), EC 3.1.3.89
   DUMP + H2O -> Deoxyuridine + Phosphate  (cytosol)
   Genes: WP_006816606.1 or surE or ushA or WP_038252301.1 or yfbR

61. Deoxyuridine kinase (ATP:Deoxyuridine) (DURIK1), EC 2.7.1.21
   ATP + Deoxyuridine -> ADP + DUMP + H+  (cytosol)
   Genes: tdk

62. Thymidylate synthase (TMDS), EC 2.1.1.45
   DUMP + 5,10-Methylenetetrahydrofolate -> 7,8-Dihydrofolate + DTMP  (cytosol)
   Genes: WP_006818461.1

63. DTMP kinase (DTMPK), EC 2.7.4.9
   ATP + DTMP <-> ADP + DTDP  (cytosol)
   Genes: tmk

64. Nucleoside-diphosphate kinase (ATP:dTDP) (NDPK4), EC 2.7.4.6
   ATP + DTDP <-> ADP + DTTP  (cytosol)
   Genes: adk or ndk

65. Nucleoside triphosphate pyrophosphorylase (dttp) (NTPP7), EC 3.6.1.19
   DTTP + H2O -> DTMP + H+ + Diphosphate  (cytosol)
   Genes: WP_038254849.1 or WP_038255340.1

66. 5'-nucleotidase (dTMP) (NTD5), EC 3.1.3.89
   DTMP + H2O -> Phosphate + Thymidine  (cytosol)
   Genes: WP_006816606.1 or surE or ushA or WP_038252301.1 or yfbR

67. Thymidine kinase (ATP:thymidine) (TMDK1), EC 2.7.1.21
   ATP + Thymidine -> ADP + DTMP + H+  (cytosol)
   Genes: tdk

68. Uridylate kinase (dUMP) (URIDK2r), EC 2.7.4.9
   ATP + DUMP <-> ADP + DUDP  (cytosol)
   Genes: pyrH

69. Nucleoside-diphosphate kinase (ATP:dUDP) (NDPK6), EC 2.7.4.6
   ATP + DUDP <-> ADP + DUTP  (cytosol)
   Genes: adk or ndk

70. Nucleoside triphosphate pyrophosphorylase (dctp) (NTPP3), EC 3.6.1.65
   DCTP + H2O -> DCMP + H+ + Diphosphate  (cytosol)
   Genes: WP_038254849.1 or WP_038255340.1 or WP_081874689.1

71. 5'-nucleotidase (dCMP) (NTD3), EC 3.1.3.89
   DCMP + H2O -> Deoxycytidine + Phosphate  (cytosol)
   Genes: surE or ushA or yfbR

72. Deoxycytidine deaminase (DCYTD), EC 3.5.4.5
   Deoxycytidine + H+ + H2O -> Deoxyuridine + Ammonium  (cytosol)
   Genes: WP_006820844.1

73. Ribonucleoside-diphosphate reductase (CDP) (glutaredoxin) (RNDR3b)
   CDP + Glutaredoxin (reduced) -> DCDP + Glutaredoxin (oxidized) + H2O  (cytosol)
   Genes: (WP_006817309.1 and grxC and WP_038255185.1) or (WP_006817309.1 and C7387_RS09785 and WP_038255185.1) or (WP_006817309.1 and grxD and WP_038255185.1)

74. Nucleoside triphosphate pyrophosphorylase (ctp) (NTPP4), EC 3.6.1.8
   CTP + H2O -> CMP + H+ + Diphosphate  (cytosol)
   Genes: WP_038255340.1 or WP_081874689.1

75. Ribonucleoside triphosphate reductase  CTP (RNTR3), EC 1.17.4.2
   CTP + Reduced thioredoxin -> DCTP + H2O + Oxidized thioredoxin  (cytosol)
   Genes: nrdD

76. Ribonucleoside-triphosphate reductase (CTP) (flavodoxin) (RNTR3c)
   CTP + Flavodoxin (reduced) - obsolete -> DCTP + H2O + Flavodoxin (oxidized) - obsolete  (cytosol)
   Genes: (fldB and nrdD) or (nrdD and WP_071777558.1) or (WP_006817792.1 and fldB and nrdD and nrdG) or (WP_006817792.1 and nrdD and nrdG and WP_071777558.1)

77. Ribonucleoside-triphosphate reductase (CTP) (flavodoxin) (RNTR3c2)
   CTP + 2 Flavodoxin reduced + 2 H+ -> DCTP + 2 Flavodoxin semi oxidized + H2O  (cytosol)
   Genes: (fldB and nrdD) or (nrdD and WP_071777558.1) or (WP_006817792.1 and fldB and nrdD and nrdG) or (WP_006817792.1 and nrdD and nrdG and WP_071777558.1)

78. Diguanylate cyclase (DGUNC)
   2 GTP -> 2 Diphosphate + Cyclic diguanosine monophosphate  (cytosol)
   Genes: WP_001157751.1 or ftsQ or WP_006821045.1 or C7387_RS17575 or WP_038252319.1 or WP_038252908.1 or WP_038254208.1 or WP_038255911.1 or WP_038255913.1 or C7387_RS14985 or dgcQ or WP_038257318.1 or WP_038257541.1 or C7387_RS06990 or WP_038258415.1 or WP_072009088.1

79. GTP amine hydrolysis (spontaneous) (GTPHs)
   GTP + H+ + H2O -> Ammonium + XTP  (cytosol)
   Genes: none (spontaneous)

80. Nucleoside triphosphate pyrophosphorylase (xtp) (NTPP11), EC 3.6.1.66
   H2O + XTP -> H+ + Diphosphate + Xanthosine 5'-phosphate  (cytosol)
   Genes: WP_038255579.1

81. Linear diguanylate phosphodiesterase (LDGUNPD)
   H2O + 5-Phosphoguanylyl(3->5)guanosine -> 2 GMP + H+  (cytosol)

82. Malonic semialdehyde reductase (MSAR), EC 1.1.1.298
   H+ + Malonate semialdehyde + NADPH -> 3-Hydroxypropanoate + NADP+  (cytosol)
   Genes: ydfG

83. Nucleoside-diphosphate kinase (ATP:GDP) (NDPK1), EC 2.7.4.6
   ATP + GDP <-> ADP + GTP  (cytosol)
   Genes: adk or ndk

84. Nucleoside-diphosphate kinase (ATP:UDP) (NDPK2), EC 2.7.4.6
   ATP + UDP <-> ADP + UTP  (cytosol)
   Genes: adk or ndk

85. Nucleoside triphosphate pyrophosphorylase (utp) (NTPP8), EC 3.6.1.8
   H2O + UTP -> H+ + Diphosphate + UMP  (cytosol)
   Genes: WP_038255340.1

86. Ribonucleoside triphosphate reductase  UTP (RNTR4), EC 1.17.4.2
   Reduced thioredoxin + UTP -> DUTP + H2O + Oxidized thioredoxin  (cytosol)
   Genes: nrdD

87. Ribonucleoside-triphosphate reductase (UTP) (flavodoxin) (RNTR4c)
   UTP + Flavodoxin (reduced) - obsolete -> DUTP + H2O + Flavodoxin (oxidized) - obsolete  (cytosol)
   Genes: (fldB and nrdD) or (nrdD and WP_071777558.1) or (WP_006817792.1 and fldB and nrdD and nrdG) or (WP_006817792.1 and nrdD and nrdG and WP_071777558.1)

88. Ribonucleoside-triphosphate reductase (UTP) (flavodoxin) (RNTR4c2)
   2 Flavodoxin reduced + 2 H+ + UTP -> DUTP + 2 Flavodoxin semi oxidized + H2O  (cytosol)
   Genes: (fldB and nrdD) or (nrdD and WP_071777558.1) or (WP_006817792.1 and fldB and nrdD and nrdG) or (WP_006817792.1 and nrdD and nrdG and WP_071777558.1)

89. Nicotinate-nucleotide adenylyltransferase (NNATr), EC 2.7.7.18
   ATP + H+ + Nicotinate D-ribonucleotide <-> Deamino-NAD+ + Diphosphate  (cytosol)
   Genes: WP_006819016.1

90. 5'-nucleotidase (XMP) (NTD10pp), EC 3.1.3.5
   H2O + Xanthosine 5'-phosphate -> Phosphate + Xanthosine  (periplasm)
   Genes: ushA or aphA

91. 5'-nucleotidase (IMP) (NTD11pp), EC 3.1.3.5
   H2O + IMP -> Inosine + Phosphate  (periplasm)
   Genes: ushA or aphA

92. 5'-nucleotidase (dIMP) (periplasm) (NTD12pp)
   DIMP + H2O -> Deoxyinosine + Phosphate  (periplasm)
   Genes: ushA or aphA

93. 5'-nucleotidase (dUMP) (NTD1pp), EC 3.1.3.89
   DUMP + H2O -> Deoxyuridine + Phosphate  (periplasm)
   Genes: ushA or aphA

94. 5'-nucleotidase (UMP) (NTD2pp), EC 3.1.3.5
   H2O + UMP -> Phosphate + Uridine  (periplasm)
   Genes: ushA or aphA

95. 5'-nucleotidase (dCMP) (NTD3pp), EC 3.1.3.89
   DCMP + H2O -> Deoxycytidine + Phosphate  (periplasm)
   Genes: ushA or aphA

96. 5'-nucleotidase (CMP) (NTD4), EC 3.1.3.91
   CMP + H2O -> Cytidine + Phosphate  (cytosol)
   Genes: surE or ushA

97. Cytidine deaminase (CYTD), EC 3.5.4.5
   Cytidine + H+ + H2O -> Ammonium + Uridine  (cytosol)
   Genes: WP_006820844.1

98. Cytidine kinase (GTP) (CYTDK2), EC 2.7.1.48
   Cytidine + GTP -> CMP + GDP + H+  (cytosol)
   Genes: udk

99. 5'-nucleotidase (CMP) (NTD4pp), EC 3.1.3.91
   CMP + H2O -> Cytidine + Phosphate  (periplasm)
   Genes: ushA or aphA

100. 5'-nucleotidase (dTMP) (NTD5pp), EC 3.1.3.89
   DTMP + H2O -> Phosphate + Thymidine  (periplasm)
   Genes: ushA or aphA

101. 5'-nucleotidase (dAMP) (NTD6pp), EC 3.1.3.89
   DAMP + H2O -> Deoxyadenosine + Phosphate  (periplasm)
   Genes: ushA or aphA

102. 5'-nucleotidase (AMP) (NTD7), EC 3.1.3.5
   AMP + H2O -> Adenosine + Phosphate  (cytosol)
   Genes: surE or ushA

103. Adenosine deaminase (ADA), EC 3.5.4.4
   Adenosine + H+ + H2O -> Inosine + Ammonium  (cytosol)
   Genes: add

104. Adenosine kinase (ADNK1), EC 2.7.1.74
   Adenosine + ATP -> ADP + AMP + H+  (cytosol)
   Genes: adk

105. 5'-nucleotidase (AMP) (NTD7pp), EC 3.1.3.5
   AMP + H2O -> Adenosine + Phosphate  (periplasm)
   Genes: ushA or aphA

106. 5'-nucleotidase (dGMP) (NTD8pp), EC 3.1.3.89
   DGMP + H2O -> Deoxyguanosine + Phosphate  (periplasm)
   Genes: ushA or aphA

107. 5'-nucleotidase (GMP) (NTD9pp), EC 3.1.3.5
   GMP + H2O -> Guanosine + Phosphate  (periplasm)
   Genes: ushA or aphA

108. Nucleoside-triphosphatase (GTP) (NTP3), EC 3.6.5.6
   GTP + H2O -> GDP + H+ + Phosphate  (cytosol)
   Genes: WP_071777476.1

109. Nucleoside-triphosphatase (GTP) (periplasm) (NTP3pp), EC 3.6.5.6
   GTP + H2O -> GDP + H+ + Phosphate  (periplasm)

110. Nucleoside triphosphate pyrophosphorylase (gtp) (NTPP2), EC 3.6.1.8
   GTP + H2O -> GMP + H+ + Diphosphate  (cytosol)
   Genes: mutT or WP_038255340.1

111. Nucleoside triphosphate pyrophosphorylase (atp) (NTPP6), EC 3.6.1.8
   ATP + H2O -> AMP + H+ + Diphosphate  (cytosol)
   Genes: WP_038255340.1

112. Nucleoside triphosphate tripolyhydrolase (NTPTP2)
   GTP + H2O -> Guanosine + Inorganic triphosphate  (cytosol)
   Genes: WP_038252096.1

113. Ribonucleoside-diphosphate reductase (ADP) (RNDR1), EC 1.17.4.1
   ADP + Reduced thioredoxin -> DADP + H2O + Oxidized thioredoxin  (cytosol)
   Genes: trxA or (nrdA and nrdB) or (nrdA and nrdB and trxA) or (nrdA and nrdB and WP_038254993.1)

114. Deoxyadenylate kinase (DADK), EC 2.7.4.3
   ATP + DAMP <-> ADP + DADP  (cytosol)
   Genes: adk or WP_038255856.1

115. Nucleoside-diphosphate kinase (ATP:dADP) (NDPK8), EC 2.7.4.6
   ATP + DADP <-> ADP + DATP  (cytosol)
   Genes: adk or ndk

116. DATP amine hydrolysis (spontaneous) (DATPHs)
   DATP + H+ + H2O -> DITP + Ammonium  (cytosol)
   Genes: none (spontaneous)

117. Nucleoside triphosphate pyrophosphorylase (ditp) (NTPP10), EC 3.6.1.66
   DITP + H2O -> DIMP + H+ + Diphosphate  (cytosol)
   Genes: WP_038255579.1

118. 5'-nucleotidase (dIMP) (NTD12)
   DIMP + H2O -> Deoxyinosine + Phosphate  (cytosol)
   Genes: surE or yfbR

119. Nucleoside triphosphate pyrophosphorylase (datp) (NTPP5), EC 3.6.1.19
   DATP + H2O -> DAMP + H+ + Diphosphate  (cytosol)
   Genes: nudB or WP_038255340.1

120. 5'-nucleotidase (dAMP) (NTD6), EC 3.1.3.89
   DAMP + H2O -> Deoxyadenosine + Phosphate  (cytosol)
   Genes: surE or ushA or yfbR

121. Deoxyadenosine deaminase (DADA), EC 3.5.4.4
   Deoxyadenosine + H+ + H2O -> Deoxyinosine + Ammonium  (cytosol)
   Genes: add

122. Ribonucleoside-diphosphate reductase (ADP) (glutaredoxin) (RNDR1b)
   ADP + Glutaredoxin (reduced) -> DADP + Glutaredoxin (oxidized) + H2O  (cytosol)
   Genes: (WP_006817309.1 and grxC and WP_038255185.1) or (WP_006817309.1 and C7387_RS09785 and WP_038255185.1) or (WP_006817309.1 and grxD and WP_038255185.1)

123. Ribonucleoside-diphosphate reductase (GDP) (RNDR2), EC 1.17.4.1
   GDP + Reduced thioredoxin -> DGDP + H2O + Oxidized thioredoxin  (cytosol)
   Genes: trxA or (nrdA and nrdB) or (nrdA and nrdB and trxA) or (nrdA and nrdB and WP_038254993.1)

124. Deoxyguanylate kinase (dGMP:ATP) (DGK1), EC 2.7.4.8
   ATP + DGMP <-> ADP + DGDP  (cytosol)
   Genes: gmk

125. Nucleoside-diphosphate kinase (ATP:dGDP) (NDPK5), EC 2.7.4.6
   ATP + DGDP <-> ADP + DGTP  (cytosol)
   Genes: adk or ndk

126. Nucleoside triphosphate pyrophosphorylase (dgtp) (NTPP1), EC 3.6.1.19
   DGTP + H2O -> DGMP + H+ + Diphosphate  (cytosol)
   Genes: mutT or WP_038255340.1

127. 5'-nucleotidase (dGMP) (NTD8), EC 3.1.3.89
   DGMP + H2O -> Deoxyguanosine + Phosphate  (cytosol)
   Genes: surE or ushA or yfbR

128. Nucleoside triphosphate tripolyhydrolase (NTPTP1), EC 3.1.5.1
   DGTP + H2O -> Deoxyguanosine + Inorganic triphosphate  (cytosol)
   Genes: WP_038252096.1

129. Ribonucleoside-diphosphate reductase (GDP) (glutaredoxin) (RNDR2b)
   GDP + Glutaredoxin (reduced) -> DGDP + Glutaredoxin (oxidized) + H2O  (cytosol)
   Genes: (WP_006817309.1 and grxC and WP_038255185.1) or (WP_006817309.1 and C7387_RS09785 and WP_038255185.1) or (WP_006817309.1 and grxD and WP_038255185.1)

130. Ribonucleoside-diphosphate reductase (UDP) (RNDR4), EC 1.17.4.1
   Reduced thioredoxin + UDP -> DUDP + H2O + Oxidized thioredoxin  (cytosol)
   Genes: trxA or (nrdA and nrdB) or (nrdA and nrdB and trxA) or (nrdA and nrdB and WP_038254993.1)

131. Ribonucleoside-diphosphate reductase (UDP) (glutaredoxin) (RNDR4b)
   Glutaredoxin (reduced) + UDP -> DUDP + Glutaredoxin (oxidized) + H2O  (cytosol)
   Genes: (WP_006817309.1 and grxC and WP_038255185.1) or (WP_006817309.1 and C7387_RS09785 and WP_038255185.1) or (WP_006817309.1 and grxD and WP_038255185.1)

132. Ribonucleoside triphosphate reductase  ATP (RNTR1), EC 1.17.4.2
   ATP + Reduced thioredoxin -> DATP + H2O + Oxidized thioredoxin  (cytosol)
   Genes: nrdD

133. Ribonucleoside-triphosphate reductase (ATP) (flavodoxin) (RNTR1c)
   ATP + Flavodoxin (reduced) - obsolete -> DATP + H2O + Flavodoxin (oxidized) - obsolete  (cytosol)
   Genes: (fldB and nrdD) or (nrdD and WP_071777558.1) or (WP_006817792.1 and fldB and nrdD and nrdG) or (WP_006817792.1 and nrdD and nrdG and WP_071777558.1)

134. Ribonucleoside-triphosphate reductase (ATP) (flavodoxin) (RNTR1c2)
   ATP + 2 Flavodoxin reduced + 2 H+ -> DATP + 2 Flavodoxin semi oxidized + H2O  (cytosol)
   Genes: (fldB and nrdD) or (nrdD and WP_071777558.1) or (WP_006817792.1 and fldB and nrdD and nrdG) or (WP_006817792.1 and nrdD and nrdG and WP_071777558.1)

135. Ribonucleoside triphosphate reductase  GTP (RNTR2), EC 1.17.4.2
   GTP + Reduced thioredoxin -> DGTP + H2O + Oxidized thioredoxin  (cytosol)
   Genes: nrdD

136. Ribonucleoside-triphosphate reductase (GTP) (flavodoxin) (RNTR2c)
   GTP + Flavodoxin (reduced) - obsolete -> DGTP + H2O + Flavodoxin (oxidized) - obsolete  (cytosol)
   Genes: (fldB and nrdD) or (nrdD and WP_071777558.1) or (WP_006817792.1 and fldB and nrdD and nrdG) or (WP_006817792.1 and nrdD and nrdG and WP_071777558.1)

137. Ribonucleoside-triphosphate reductase (GTP) (flavodoxin) (RNTR2c2)
   2 Flavodoxin reduced + GTP + 2 H+ -> DGTP + 2 Flavodoxin semi oxidized + H2O  (cytosol)
   Genes: (fldB and nrdD) or (nrdD and WP_071777558.1) or (WP_006817792.1 and fldB and nrdD and nrdG) or (WP_006817792.1 and nrdD and nrdG and WP_071777558.1)